Unassigned in Staphylococcus aureus M0210
Subsystem of AGORA2 Staphylococcus aureus M0210, a genome-scale metabolic model of Staphylococcus aureus M0210, version 2.01. It holds 5 reactions and 4 genes.

1. Propanoate:CoA ligase (AMP-forming) irreversible (r0318i)
   ATP + proton + Propionate -> Propinol adenylate + Diphosphate  (cytosol)
   Genes: B954_RS07080

2. Propinol Adenylate:Coa Ligase (AMP-Forming) Ec:6.2.1.17 Ec:6.2.1.1 (r0220)
   Propinol adenylate + Coenzyme A <-> AMP + proton + Propanoyl-CoA  (cytosol)
   Genes: B954_RS07080
   MetaNetX MNXR5630

3. ATP:(R)-Glycerate 3-Phosphotransferase Ec:2.7.1.31 (r0339)
   ATP + D-glycerate -> 3-Phospho-D-glycerate + ADP + proton  (cytosol)
   Genes: B954_RS15790 or B954_RS10870
   MetaNetX MNXR2756

4. Isocitrate:NADP+ Oxidoreductase (Decarboxylating) Ec:1.1.1.42 (r0422)
   Isocitrate + Nicotinamide adenine dinucleotide phosphate <-> oxalatosuccinate(3-) + proton + Nicotinamide adenine dinucleotide phosphate - reduced  (cytosol)
   Genes: B954_RS06890
   KEGG R01899; MetaNetX MNXR105340

5. Oxalosuccinate:NADP+ Oxidoreductase (Decarboxylating) Ec:1.1.1.42 (r0082)
   oxalatosuccinate(3-) + proton -> 2-Oxoglutarate + Carbon dioxide  (cytosol)
   Genes: B954_RS06890
   KEGG R00268; MetaNetX MNXR105305